Folate biosynthesis in Neisseria gonorrhoeae (strain ATCC 700825 / FA 1090)
Subsystem of Path2Models BMID000000141702, a genome-scale metabolic model of Neisseria gonorrhoeae (strain ATCC 700825 / FA 1090). It holds 21 reactions and 18 genes.
The model assigns no subsystems; reactions are grouped by the KEGG pathway of their KEGG reaction, so a group may be only a fragment of its pathway. Arrows are two-way because the pipeline did not curate directions.

reaction | equation | compartment | EC | gene rule | PMID
dihydrofolate:NAD+ oxidoreductase | H(+) + NADH(2-) + folate ⇌ dihydrofolate(2-) + NAD(+) | intracellular | 1.5.1.3 | NGO1694 | -
5,6,7,8-tetrahydrofolate:NAD+ oxidoreductase | H(+) + NADH(2-) + dihydrofolate(2-) ⇌ (6S)-5,6,7,8-tetrahydrofolate + NAD(+) | intracellular | 1.5.1.3 | NGO1694 | -
5,6,7,8-tetrahydrofolate:NAD+ oxidoreductase | 2 H(+) + 2 NADH(2-) + folate ⇌ (6S)-5,6,7,8-tetrahydrofolate + 2 NAD(+) | intracellular | 1.5.1.3 | NGO1694 | -
5,6,7,8-tetrahydrofolate:NADP+ oxidoreductase | H(+) + dihydrofolate(2-) + NADPH ⇌ NADP(+) + (6S)-5,6,7,8-tetrahydrofolate | intracellular | 1.5.1.3 | NGO1694 or MetaCyc_GI2G_1588_MONOMER | -
dihydrofolate:NADP+ oxidoreductase | H(+) + NADPH + folate ⇌ dihydrofolate(2-) + NADP(+) | intracellular | 1.5.1.3 | NGO1694 | -
7,8-dihydropteroate:L-glutamate ligase (ADP-forming) | H(+) + dihydrofolate(2-) + ADP + phosphate ⇌ ATP + L-glutamate + 7,8-dihydropteroate | intracellular | 6.3.2.12, 6.3.2.17 | NGO0266 or MetaCyc_GI2G_249_MONOMER | -
2-amino-4-hydroxy-6-hydroxymethyl-7,8-dihydropteridine-diphosphate:4-aminobenzoate 2-amino-4-hydroxydihydropteridine-6-methenyltransferase | 2-Amino-4-hydroxy-6-hydroxymethyl-7,8-dihydropteridine diphosphate + 4-aminobenzoate ⇌ diphosphate(3-) + 7,8-dihydropteroate | intracellular | 2.5.1.15 | NGO1342 or MetaCyc_GI2G_1256_MONOMER | -
2-amino-4-hydroxy-6-hydroxymethyl-7,8-dihydropteridine:4-aminobenzoate 2-amino-4-hydroxydihydropteridine-6-methenyltransferase | H2O + 7,8-dihydropteroate ⇌ 4-aminobenzoate + 2-amino-6-(hydroxymethyl)-7,8-dihydropteridin-4-ol | intracellular | 2.5.1.15 | NGO1342 | -
ATP:2-amino-4-hydroxy-6-hydroxymethyl-7,8-dihydropteridine 6'-pyrophosphotransferase | H(+) + 2-Amino-4-hydroxy-6-hydroxymethyl-7,8-dihydropteridine diphosphate + AMP ⇌ ATP + 2-amino-6-(hydroxymethyl)-7,8-dihydropteridin-4-ol | intracellular | 2.7.6.3 | NGO0323 or MetaCyc_GI2G_305_MONOMER | -
2-amino-4-hydroxy-6-(D-erythro-1,2,3-trihydroxypropyl)-7,8-dihydropteridine glycolaldehyde-lyase | 7,8-dihydroneopterin ⇌ glycolaldehyde + 2-amino-6-(hydroxymethyl)-7,8-dihydropteridin-4-ol | intracellular | 4.1.2.25 | NGO0857 or MetaCyc_GI2G_801_MONOMER | -
4-amino-4-deoxychorismate pyruvate-lyase | H(+) + pyruvate + 4-aminobenzoate ⇌ 4-amino-4-deoxychorismate(1-) | intracellular | 4.1.3.38 | NGO2112 | -
chorismate:L-glutamine aminotransferase | chorismate(2-) + L-glutamine zwitterion ⇌ 4-amino-4-deoxychorismate(1-) + L-glutamate | intracellular | 2.6.1.85 | NGO2112 or MetaCyc_GI2G_2006_MONOMER | -
Tetrahydrofolyl-[Glu](n):L-glutamate gamma-ligase (ADP-forming) | Tetrahydrofolyl-[Glu](n) + ATP + L-glutamate ⇌ Tetrahydrofolyl-[Glu](n) + ADP + phosphate | intracellular | 6.3.2.17 | NGO0266 | -
Tetrahydrofolate:L-glutamate gamma-ligase (ADP-forming) | ATP + (6S)-5,6,7,8-tetrahydrofolate + L-glutamate ⇌ a tetrahydrofolate-glutamate + ADP + phosphate | intracellular | 6.3.2.17 | NGO0266 | -
R04638 | H2O + 7,8-dihydroneopterin 3'-triphosphate(4-) ⇌ H(+) + diphosphate(3-) + 7,8-dihydroneopterin 3'-phosphate(2-) | intracellular | 3.6.1.-, 3.6.1.n4 | MetaCyc_GI2G_207_MONOMER | -
R04621 | phosphate + 7,8-dihydroneopterin ⇌ 7,8-dihydroneopterin 3'-phosphate(2-) + H2O | intracellular | 3.6.1.- | - | -
5,6,7,8-tetrahydrofolate:NADP+ oxidoreductase | 2 H(+) + 2 NADPH + folate ⇌ 2 NADP(+) + (6S)-5,6,7,8-tetrahydrofolate | intracellular | 1.5.1.3 | NGO1694 | -
7-aminomethyl-7-carbaguanine:NADP+ oxidoreductase | 3 H(+) + 7-cyano-7-deazaguanine + 2 NADPH ⇌ 7-ammoniomethyl-7-deazaguanine + 2 NADP(+) | intracellular | 1.7.1.13 | NGO1684 or MetaCyc_GI2G_1579_MONOMER | -
7-carboxy-7-carbaguanine:ammonia ligase (ADP-forming) | H(+) + H2O + 7-cyano-7-deazaguanine + ADP + phosphate ⇌ NH4(+) + ATP + 7-carboxy-7-deazaguanine | intracellular | 6.3.4.20 | NGO0129 | -
2-amino-4-hydroxy-6-(erythro-1,2,3-trihydroxypropyl) dihydropteridine triphosphate lyase | H(+) + triphosphate(4-) + 6-pyruvoyl-5,6,7,8-tetrahydropterin ⇌ H(+) + 7,8-dihydroneopterin 3'-triphosphate(4-) | intracellular | 4.2.3.12 | NGO0131 or MetaCyc_GI2G_119_MONOMER | -
7,8-dihydroneopterin 3'-triphosphate acetaldehyde-lyase (6-carboxy-5,6,7,8-tetrahydropterin and triphosphate-forming) | H(+) + H2O + 7,8-dihydroneopterin 3'-triphosphate(4-) ⇌ 2 H(+) + 6-carboxy-5,6,7,8-tetrahydropterin + triphosphate(4-) + acetaldehyde | intracellular | 4.1.2.50 | NGO0131 | -